Nicotinate and nicotinamide metabolism in an organism or community that the file does not name
Subsystem of gapfilled_cpd11463_c0 (C-CoMP-STC/GEM-mit1002), a genome-scale metabolic model of an organism or community that the file does not name. It holds 12 reactions and 15 genes.
The model file names no subsystems; reactions are grouped by the subsystem or pathway that their identifiers have in BiGG, VMH, KEGG or MetaCyc, so a group may be only a fragment of its pathway.

1. NAD+ phosphohydrolase, EC 3.6.1.22, 3.6.1.9
   H2O + NAD => AMP + 2 H+ + Nicotinamide ribonucleotide  (cytosol)
   Genes: 3676

2. Nicotinamide ribonucleotide phosphohydrolase, EC 3.1.3.5
   H2O + Nicotinamide ribonucleotide => Phosphate + N-Ribosylnicotinamide  (cytosol)
   Genes: 684

3. Nicotinamide-D-ribonucleotide amidohydrolase, EC 3.5.1.42
   H2O + Nicotinamide ribonucleotide <=> NH3 + Nicotinate ribonucleotide  (cytosol)
   Genes: 930

4. Nicotinate D-ribonucleotide phosphohydrolase, EC 3.1.3.5
   H2O + Nicotinate ribonucleotide => Phosphate + Nicotinate D-ribonucleoside  (cytosol)
   Genes: 849 or 498 or 684

5. ATP:nicotinamide-nucleotide adenylyltransferase, EC 2.7.7.1, 2.7.7.18
   ATP + Nicotinate ribonucleotide <=> PPi + Deamido-NAD  (cytosol)
   Genes: 1777

6. deamido-NAD+:ammonia ligase (AMP-forming), EC 6.3.1.5, 6.3.5.1
   ATP + NH3 + Deamido-NAD => NAD + PPi + AMP + 2 H+  (cytosol)
   Genes: 2637

7. ATP:nicotinamide-nucleotide adenylyltransferase, EC 2.7.7.1, 2.7.7.18
   ATP + Nicotinamide ribonucleotide => NAD + PPi  (cytosol)
   Genes: 1777

8. NADPH:NAD+ oxidoreductase (B-specific), EC 1.6.1.1, 1.6.1.2, 1.6.1.3
   NAD + NADPH <=> NADH + NADP  (cytosol)
   Genes: 3260 or 3786 or 3788 or 3787

9. ATP:NAD+ 2'-phosphotransferase, EC 2.7.1.23
   ATP + NAD => NADP + ADP + H+  (cytosol)
   Genes: 1392

10. L-aspartate:oxygen oxidoreductase, EC 1.4.3.16
   O2 + L-Aspartate => H2O2 + H+ + Iminoaspartate  (cytosol)
   Genes: 2630

11. glycerone phosphate:iminosuccinate alkyltransferase (cyclizing), EC 2.5.1.72
   Glycerone-phosphate + Iminoaspartate => 2 H2O + Phosphate + Quinolinate  (cytosol)
   Genes: 1301

12. Nicotinate-nucleotide:pyrophosphate phosphoribosyltransferase (carboxylating), EC 2.4.2.19
   H+ + PRPP + Quinolinate => CO2 + PPi + Nicotinate ribonucleotide  (cytosol)
   Genes: 2905

Genes: 1301, 849, 498, 684, 930, 2905, 1777, 3676, 3260, 3786, 3788, 3787, 1392, 2630, 2637